Cardiolipin Biosynthesis CL(12:0/16:1(9Z)/16:1(11Z)/24:0) (SMP0006616, PW007414)

Organism: Saccharomyces cerevisiae
Category: Metabolic

Description
The biosynthesis of cardiolipin (CL) begins in the endoplasmic reticulum. Glycerone phosphate interacts with an NADPH resulting in the release of NADP and glycerol 3-phosphate. Glycerol 3-phosphate reacts with glycerol-3-phosphate O-acyltransferase resulting in the release of 1-acyl-sn-glycerol 3-phosphate (lysophosphatidic acid or LysoPA). The resulting compound reacts with an acyl-CoA via lysophosphatidate acyltransferase, resulting in the release of a phosphatidic acid (PA or 1,2-diacyl-sn-glycerol 3-phosphate). Phosphatidic acid is transported to the mitochondrial outer membrane. Once in, it gets transported into the mitochondrial inner membrane. The phosphatidic acid reacts with cytidine triphosphate through a phosphatidate cytidyltransferase resulting in the release of a CDP-diacylglycerol (CDP-DG). The resulting compound reacts with a glycerol 3-phosphate through a CDP-diacylglycerol-glycerol-3-phosphate 3-phosphatidyltransferase resulting in the release of cytidine monophosphate and phosphatidylglycerophosphate (PGP). PGP reacts with phosphatidylglycerophosphatase GEP4 resulting in the release of phosphatidylglycerol (PG). PG reacts with a CDP-DG through a cardiolipin synthase resulting in the release of CL and cytidine monophosphate. Cardiolipin remodelling begins with the removal of an acyl chain to form 1-monolysocardiolipin (1-MLCL) via the lipase Cld1p. This is followed by the enzyme Taz1p transferring an acyl chain from a phospholipid (e.g. phosphatidylcholine) to reform cardiolipin.

Reactions
1. Hydrogen Ion + Glycerone phosphate + NADPH => NADP + Glycerol 3-phosphate
2. (2E)-Hexadecenoyl-CoA + Glycerol 3-phosphate => Coenzyme A + 1-palmitoylglycerol 3-phosphate; catalysed by Glycerol-3-phosphate O-acyltransferase (GPT2, SCT1)
3. Palmityl-CoA + 1-palmitoylglycerol 3-phosphate => Coenzyme A + PA(12:0/16:1(9Z)); catalysed by oleoyl-CoA: lysophosphatidate acyltransferase (LOA1, ALE1, TGL4, SLC1, TGL5)
4. Transport: PA(12:0/16:1(9Z)) [Endoplasmic Reticulum] => PA(12:0/16:1(9Z)) [Mitochondrial Outer Membrane]; transporter: ERMES COMPLEX (MMM1, MDM12, MDM10, MDM34)
5. Transport: PA(12:0/16:1(9Z)) [Mitochondrial Outer Membrane] => PA(12:0/16:1(9Z)) [Inner Membrane]; transporter: Ups1/Mdm35p heterodimer (UPS1, MDM35)
6. PA(12:0/16:1(9Z)) + Cytidine triphosphate + Hydrogen Ion => CDP-DG(12:0/16:1(9Z)) + Pyrophosphate; catalysed by Phosphatidate cytidylyltransferase (CDS1, TAM41); EC 2.7.7.41
7. CDP-DG(12:0/16:1(9Z)) + Glycerol 3-phosphate => Cytidine monophosphate + PGP(16:0/16:0) + Hydrogen Ion; catalysed by CDP-diacylglycerol--glycerol-3-phosphate 3-phosphatidyltransferase (PGS1); EC 2.7.8.5
8. Water + PGP(16:0/16:0) => PG(16:0/16:0) + Phosphate; catalysed by Phosphatidylglycerophosphatase GEP4, mitochondrial (GEP4); EC 3.1.3.27
9. CDP-DG(16:1(11Z)/24:0) + PG(16:0/16:0) => Cytidine monophosphate + CL(12:0/16:1(9Z)/16:1(11Z)/24:0) + Hydrogen Ion; catalysed by Cardiolipin synthase (CMP-forming) (CRD1); EC 2.7.8.41
10. CL(12:0/16:1(9Z)/16:1(11Z)/24:0) => CL(12:0/16:1(9Z)/16:1(11Z)/24:0) (the change is not specified)
11. CL(12:0/16:1(9Z)/16:1(11Z)/24:0) => 1-MLCL(0:0/16:0/16:0/16:0); catalysed by lipase Cldp1 (CENPK1137D_3078)
12. 1-MLCL(0:0/16:0/16:0/16:0) => 2-MLCL(16:0/16:0/16:0/0:0)
13. 2-MLCL(16:0/16:0/16:0/0:0) => 2-MLCL(16:0/16:0/16:0/0:0) (the change is not specified)
14. 2-MLCL(16:0/16:0/16:0/0:0) => CL(12:0/16:1(9Z)/16:1(11Z)/24:0); catalysed by transacylase Taz1p (CENPK1137D_1833)

Proteins
Glycerol-3-phosphate O-acyltransferase 2 (GPT2, P36148); Glycerol-3-phosphate O-acyltransferase 1 (SCT1, P32784); acyl-CoA:lyso-phospholipid acyltransferase (ALE1, Q08548); Probable 1-acyl-sn-glycerol-3-phosphate acyltransferase (SLC1, P33333); Lipase 4 (TGL4, P36165); Lysophosphatidic acid:oleoyl-CoA acyltransferase 1 (LOA1, Q06508); Lipase 5 (TGL5, Q12043); CDP-diacylglycerol--glycerol-3-phosphate 3-phosphatidyltransferase (PGS1, P25578); Phosphatidate cytidylyltransferase, mitochondrial (TAM41, P53230); Phosphatidylglycerophosphatase GEP4, mitochondrial (GEP4, P38812); Protein UPS1, mitochondrial (UPS1, Q05776); Mitochondrial distribution and morphology protein 34 (MDM34, P53083); Phosphatidate cytidylyltransferase (CDS1, P38221); Mitochondrial distribution and morphology protein 35 (MDM35, O60200); Maintenance of mitochondrial morphology protein 1 (MMM1, P41800); Mitochondrial distribution and morphology protein 10 (MDM10, P18409); Mitochondrial distribution and morphology protein 12 (MDM12, Q92328); Cardiolipin synthase (CMP-forming) (CRD1, Q07560); lipase Cldp1 (CENPK1137D_3078, N1P9W4); transacylase Taz1p (CENPK1137D_1833, N1NWI7)

Metabolites
(2E)-Hexadecenoyl-CoA; 1-MLCL(0:0/16:0/16:0/16:0); 1-palmitoylglycerol 3-phosphate; 2-MLCL(16:0/16:0/16:0/0:0); CDP-DG(12:0/16:1(9Z)); CDP-DG(16:1(11Z)/24:0); CL(12:0/16:1(9Z)/16:1(11Z)/24:0); Coenzyme A; Cytidine monophosphate; Cytidine triphosphate; Glycerol 3-phosphate; Glycerone phosphate; Hydrogen Ion; NADP; NADPH; PA(12:0/16:1(9Z)); PG(16:0/16:0); PGP(16:0/16:0); Palmityl-CoA; Phosphate; Pyrophosphate; Water